AGORA 1.03 Pseudomonas monteilii QM: Folate metabolism
Organism: Pseudomonas monteilii QM
29 reactions and 37 genes.

reaction | equation | compartment | EC | gene rule | PMID
4-amino-4-deoxychorismate synthase | chorismate + L-glutamine => 4-amino-4-deoxychorismate + L-glutamate(1-) | cytosol | 2.6.1.85 | 1123524.3.peg.3984 or 1123524.3.peg.5102 or 1123524.3.peg.5177 | -
4-aminobenzoate synthase | 4-amino-4-deoxychorismate => 4-Aminobenzoate + H+ + pyruvate | cytosol | 4.1.3.38 | 1123524.3.peg.3984 or 1123524.3.peg.5102 or 1123524.3.peg.5177 | -
dihydropteroate synthase | 2-Amino-4-hydroxy-6-hydroxymethyl-7,8-dihydropteridine + 4-Aminobenzoate => Dihydropteroate + H2O | cytosol | - | g.24403.CDS.2237 or g.24403.CDS.1727 | -
dihydrofolate synthase | ATP + Dihydropteroate + L-glutamate(1-) => ADP + 7,8-Dihydrofolate + H+ + phosphate | cytosol | 6.3.2.12, 6.3.2.17 | 1123524.3.peg.5229 | -
dihydrofolate reductase | 7,8-Dihydrofolate + NADP+ <=> Folate + NADPH | cytosol | - | ((g.24403.CDS.2599)) or ((g.24403.CDS.1165)) | -
Dihydrofolate Reductase | 7,8-Dihydrofolate + H+ + NADPH <=> NADP+ + 5,6,7,8-Tetrahydrofolate | cytosol | 1.5.1.3 | 1123524.3.peg.1557 or 1123524.3.peg.2621 | -
Folylpolyglutamate Synthetase | ATP + 4 L-glutamate(1-) + 5,6,7,8-Tetrahydrofolate => pentaglutamyl folate (THF) + ADP + 3 H2O + H+ + phosphate | cytosol | - | 1123524.3.peg.5229 | -
TetrahydrofolateL-glutamate gamma-ligase (ADP-forming) | ATP + L-glutamate(1-) + 5,6,7,8-Tetrahydrofolate => ADP + H+ + phosphate + Tetrahydrofolyl-[Glu](2) | cytosol | 6.3.2.17 | (g.24403.CDS.5019) and (g.24403.CDS.5019) | -
Glutamate formiminotransferase (EC 2.1.2.5) @ Glutamate formyltransferase | 5-Formiminotetrahydrofolate + L-glutamate(1-) <=> N-Formimidoyl-L-glutamate + H+ + 5,6,7,8-Tetrahydrofolate | cytosol | - | g.24403.CDS.1953 | -
Glycine Cleavage System | Glycine + NAD+ + 5,6,7,8-Tetrahydrofolate => CO2 + 5,10-Methylenetetrahydrofolate + NADH + Ammonium | cytosol | 1.4.4.2, 1.8.1.4, 2.1.2.10 | g.24403.CDS.4052 | -
methylenetetrahydrofolate reductase NADPH2 | 5-Methyltetrahydrofolate + NADP+ <=> 2 H+ + 5,10-Methylenetetrahydrofolate + NADPH | cytosol | - | g.24403.CDS.1914 or g.24403.CDS.2405 | -
Methylenetetrahydrofolate Dehydrogenase (NADP) | 5,10-Methylenetetrahydrofolate + NADP+ <=> 5,10-Methenyltetrahydrofolate + NADPH | cytosol | 1.5.1.5 | (g.24403.CDS.511 or g.24403.CDS.5054 or g.24403.CDS.4109) and (g.24403.CDS.511 or g.24403.CDS.5054 or g.24403.CDS.4109) | -
aminomethyltransferase | 5-formyltetrahydrofolate(2-) + H+ <=> H2O + 5,10-Methenyltetrahydrofolate | cytosol | - | g.24403.CDS.4052 | -
Methenyltetrahydrofolate Cyclohydrolase | H2O + 5,10-Methenyltetrahydrofolate <=> 10-Formyltetrahydrofolate + H+ | cytosol | 1.5.1.15, 3.5.4.9 | (g.24403.CDS.4109 or g.24403.CDS.5054 or g.24403.CDS.511) and (g.24403.CDS.511 or g.24403.CDS.5054 or g.24403.CDS.4109) | -
Folylpolyglutamate Synthetase (10Fthf) | 10-Formyltetrahydrofolate + ATP + 4 L-glutamate(1-) => 10-formyltetrahydrofolate-[Glu](5) + ADP + 3 H2O + H+ + phosphate | cytosol | - | (g.24403.CDS.5019) and (g.24403.CDS.5019) | -
formyltetrahydrofolate deformylase | 10-Formyltetrahydrofolate + H2O => Formate + H+ + 5,6,7,8-Tetrahydrofolate | cytosol | 3.5.1.10 | g.24403.CDS.5049 or g.24403.CDS.426 or g.24403.CDS.2450 or g.24403.CDS.3230 | -
5-Methyltetrahydrofolate:NAD+ Oxidoreductase / Ec:1.5.1.20 | 5-Methyltetrahydrofolate + NAD+ <=> 2 H+ + 5,10-Methylenetetrahydrofolate + NADH | cytosol | - | g.24403.CDS.1914 or g.24403.CDS.2405 | -
dihydropteroate synthase | 4-Aminobenzoate + 6-hydroxymethyl-dihydropterin pyrophosphate => Dihydropteroate + Diphosphate | cytosol | 2.5.1.15 | 1123524.3.peg.1064 or 1123524.3.peg.2131 | -
dihydropteroate synthase | 2-Amino-4-hydroxy-6-hydroxymethyl-7,8-dihydropteridine diphosphate + 4-Aminobenzoate => Dihydropteroate + Diphosphate | cytosol | 2.5.1.15 | g.24403.CDS.1727 or g.24403.CDS.2237 | -
alkaline phosphatase (Dihydroneopterin) | 7,8-dihydroneopterin 3-triphosphate(4-) + 3 H2O => Dihydroneopterin + 2 H+ + 3 phosphate | cytosol | 3.1.3.1 | g.24403.CDS.651 | -
dihydroneopterin aldolase | Dihydroneopterin => 2-Amino-4-hydroxy-6-hydroxymethyl-7,8-dihydropteridine + glycolaldehyde | cytosol | - | g.24403.CDS.5167 | -
2-amino-4-hydroxy-6-hydroxymethyldihydropteridine diphosphokinase | 2-Amino-4-hydroxy-6-hydroxymethyl-7,8-dihydropteridine + ATP => 2-Amino-4-hydroxy-6-hydroxymethyl-7,8-dihydropteridine diphosphate + AMP + H+ | cytosol | - | g.24403.CDS.5129 or g.24403.CDS.1032 or g.24403.CDS.5217 | -
dihydroneopterin aldolase | Dihydroneopterin => 6-hydroxymethyl dihydropterin + glycolaldehyde | cytosol | - | 1123524.3.peg.5076 | -
6-hydroxymethyl-dihydropterin pyrophosphokinase | 6-hydroxymethyl dihydropterin + ATP => 6-hydroxymethyl-dihydropterin pyrophosphate + AMP + H+ | cytosol | 2.7.6.3 | 1123524.3.peg.1044 or 1123524.3.peg.5077 or 1123524.3.peg.5176 | -
5-Formethyltetrahydrofolate Cyclo-Ligase | 5-formyltetrahydrofolate(2-) + ATP => ADP + 5,10-Methenyltetrahydrofolate + phosphate | cytosol | 6.3.3.2 | g.24403.CDS.1338 | -
GTP 7, 8-8, 9-Dihydrolase | GTP + H2O => Formamidopyrimidine nucleoside triphosphate | cytosol | 3.5.4.16 | ((g.24403.CDS.4133 or g.24403.CDS.3547)) or ((g.24403.CDS.1512)) | -
Formamidopyrimidine Nucleoside Triphosphate 7, 8-8, 9-Dihydrolase | Formamidopyrimidine nucleoside triphosphate + H2O => 2,5-Diaminopyrimidine nucleoside triphosphate + Formate + H+ | cytosol | 3.5.4.16 | ((g.24403.CDS.4133 or g.24403.CDS.3547)) or ((g.24403.CDS.1512)) | -
GTP 7, 8-8, 9-Dihydrolase | 2,5-Diaminopyrimidine nucleoside triphosphate => 2,5-Diamino-6-(5-triphosphoryl-3,4-trihydroxy-2-oxopentyl)- amino-4-oxopyrimidine | cytosol | 3.5.4.16 | ((g.24403.CDS.3547 or g.24403.CDS.4133)) or ((g.24403.CDS.1512)) | -
2-Amino-4-Hydroxy-6- (Erythro-1, 2, 3-Trihydroxypropyl) Dihydropteridine Triphosphate 7, 8-8, 9-Dihydrolase | 7,8-dihydroneopterin 3-triphosphate(4-) + H2O => 2,5-Diamino-6-(5-triphosphoryl-3,4-trihydroxy-2-oxopentyl)- amino-4-oxopyrimidine | cytosol | 3.5.4.16 | ((g.24403.CDS.4133 or g.24403.CDS.3547)) or ((g.24403.CDS.1512)) | -